Exchange and demand reactions in Ligilactobacillus salivarius
Subsystem of Lactobacillus salivarius strain JCM 1047 (Tjmoutinho/Lactobacillus), a genome-scale metabolic model of Ligilactobacillus salivarius. It holds 87 reactions.

Boundary reactions, extracellular, both ways: H+; L-methionine R-oxide; Pb; Glycine; L-alanylglycine; ala-L-Thr-L; ala-L-glu-L; Salicin; Cd2+; GLUM; D-Fructose; H2O; L-Glutamate; Na+; Cu2+; Glycerol-3-phosphate; D-Mannitol; Cys-Gly; NH3; Maltose; Glycerol; Gly-Met; Phosphate; L-Methionine; Zn2+; ala-L-asp-L; Sucrose; Dulcose; Gly-Phe; D-Serine; L-Serine; D-Methionine; N-Acetyl-D-glucosamine; Gly-Cys; Ursin; XAN; Gly-Gln; Riboflavin; Sorbitol; D-Alanine; Mg; L-Malate; D-Mannose; L-Lysine; Gly-Tyr; fe3; Mn2+; Co2+; L-Methionine S-oxide; 2-Oxoglutarate; Hg2+; Ala-Leu; gly-asp-L; D-Glucose; TRHL; HYXN; gly-pro-L; Gly-Leu; BIOT; O2; gly-glu-L; Ala-Gln; Uracil; met-L-ala-L; gly-asn-L; K+; Ala-His; CELB; CO2; CoA; Sulfate; Lanosterol; L-Tryptophan; L-Valine; Dephospho-CoA; L-Isoleucine; Thiamin; NADP; Ca2+; Guanosine; Menaquinone 7; ocdca; Folate; Heme; Cl-; Spermidine.
Boundary reactions, cytosol, both ways: Biomass.